Pathway: Metabolic pathways - Bipolaris oryzae (part 10 of 11)
KEGG pathway bor01100
Organism: Bipolaris oryzae (Eukaryotes > Fungi > Ascomycetes > Dothideomycetes)
Derived from the reference map by orthology, which does not show that the pathway is active here.

## Further reactions
  O-Alkylglycerone phosphate <=> 1-Alkyl-sn-glycero-3-phosphate. 1-Alkyl-sn-glycero-3-phosphate + NADP+ <=> O-Alkylglycerone phosphate + NADPH + H+ (R04360, EC 1.1.1.101). Catalysed by 1-acylglycerone phosphate reductase: COCMIDRAFT_10067, COCMIDRAFT_104169, COCMIDRAFT_97337.
  2-Acetyl-1-alkyl-sn-glycero-3-phosphocholine <=> 1-Organyl-2-lyso-sn-glycero-3-phosphocholine. Acetyl-CoA + 1-Organyl-2-lyso-sn-glycero-3-phosphocholine <=> CoA + 2-Acetyl-1-alkyl-sn-glycero-3-phosphocholine (R03437, EC 2.3.1.67). Catalysed by lysophospholipid acyltransferase: COCMIDRAFT_33486.
  1-Organyl-2-lyso-sn-glycero-3-phosphocholine <=> 1-Radyl-2-acyl-sn-glycero-3-phosphocholine. 1-Radyl-2-acyl-sn-glycero-3-phosphocholine + H2O <=> 1-Organyl-2-lyso-sn-glycero-3-phosphocholine + Carboxylate (R07387, EC 3.1.1.4). Catalysed by TAG lipase / steryl ester hydrolase / phospholipase A2 / LPA acyltransferase: COCMIDRAFT_91152; cytosolic phospholipase A2: COCMIDRAFT_28982.
  2-Acetyl-1-alkyl-sn-glycero-3-phosphocholine <=> 1-Organyl-2-lyso-sn-glycero-3-phosphocholine. 2-Acetyl-1-alkyl-sn-glycero-3-phosphocholine + H2O <=> 1-Organyl-2-lyso-sn-glycero-3-phosphocholine + Acetate (R04452, EC 3.1.1.47). Catalysed by platelet-activating factor acetylhydrolase: COCMIDRAFT_28363, COCMIDRAFT_36524, COCMIDRAFT_92071; platelet-activating factor acetylhydrolase IB subunit alpha: COCMIDRAFT_98065.
  1,2-Diacyl-sn-glycerol <=> Triacylglycerol. Phospholipid + 1,2-Diacyl-sn-glycerol <=> Lysophospholipid + Triacylglycerol (R05333, EC 2.3.1.158). Catalysed by phospholipid:diacylglycerol acyltransferase: COCMIDRAFT_83639.
  1,2-Diacyl-sn-glycerol <=> Phosphatidate. CTP + 1,2-Diacyl-sn-glycerol <=> CDP + Phosphatidate (R09944, EC 2.7.1.174). Catalysed by diacylglycerol kinase (CTP): COCMIDRAFT_109291.
  N-Acetyl-D-glucosamine 6-phosphate <=> D-Glucosamine 6-phosphate. N-Acetyl-D-glucosamine 6-phosphate + H2O <=> D-Glucosamine 6-phosphate + Acetate (R02059, EC 3.5.1.25). Catalysed by N-acetylglucosamine-6-phosphate deacetylase: COCMIDRAFT_22173, COCMIDRAFT_34325.
  cis-4-Hydroxy-D-proline <=> 1-Pyrroline-4-hydroxy-2-carboxylate. cis-4-Hydroxy-D-proline + Oxygen <=> 1-Pyrroline-4-hydroxy-2-carboxylate + Hydrogen peroxide (R04221, EC 1.4.3.3). Catalysed by D-amino-acid oxidase: COCMIDRAFT_10055, COCMIDRAFT_29064, COCMIDRAFT_89225.
  Ethylene oxide <=> Ethylene glycol. Ethylene oxide + H2O <=> Ethylene glycol (R05842, EC 3.3.2.10). Catalysed by soluble epoxide hydrolase / lipid-phosphate phosphatase: COCMIDRAFT_26566, COCMIDRAFT_3129, COCMIDRAFT_97004.
  Methanol <=> Formaldehyde. Methanol + Oxygen <=> Formaldehyde + Hydrogen peroxide (R00608, EC 1.1.3.13). Catalysed by alcohol oxidase: COCMIDRAFT_33906, COCMIDRAFT_9949.
  Phytic acid <=> D-myo-Inositol 1,2,4,5,6-pentakisphosphate. Phytic acid + H2O <=> D-myo-Inositol 1,2,4,5,6-pentakisphosphate + Orthophosphate (R03371, EC 3.1.3.8). Catalysed by 3-phytase: COCMIDRAFT_97291.
  Phytic acid <=> 1-Diphosinositol pentakisphosphate. ATP + Phytic acid <=> ADP + 1-Diphosinositol pentakisphosphate (R05799, EC 2.7.4.24). Catalysed by inositol-hexakisphosphate/diphosphoinositol-pentakisphosphate 1-kinase: COCMIDRAFT_82242.
  1-Diphosinositol pentakisphosphate <=> 1D-myo-Inositol 1,5-bis(diphosphate) 2,3,4,6-tetrakisphosphate. ATP + 1-Diphosinositol pentakisphosphate <=> ADP + 1D-myo-Inositol 1,5-bis(diphosphate) 2,3,4,6-tetrakisphosphate (R10548, EC 2.7.4.21). Catalysed by inositol-hexakisphosphate 5-kinase: COCMIDRAFT_102276.
  Phytic acid <=> 5-PP-InsP5. ATP + Phytic acid <=> ADP + 5-PP-InsP5 (R09087, EC 2.7.4.21). Catalysed by inositol-hexakisphosphate 5-kinase: COCMIDRAFT_102276.
  5-PP-InsP5 <=> 1D-myo-Inositol 1,5-bis(diphosphate) 2,3,4,6-tetrakisphosphate. ATP + 5-PP-InsP5 <=> ADP + 1D-myo-Inositol 1,5-bis(diphosphate) 2,3,4,6-tetrakisphosphate (R08964, EC 2.7.4.24). Catalysed by inositol-hexakisphosphate/diphosphoinositol-pentakisphosphate 1-kinase: COCMIDRAFT_82242.
  1-Acylglycerol <=> 1,2-Diacyl-sn-glycerol. Acyl-CoA + 1-Acylglycerol <=> CoA + 1,2-Diacyl-sn-glycerol (R03755, EC 2.3.1.22). Catalysed by 2-acylglycerol O-acyltransferase 2: COCMIDRAFT_5096.
  1-Acylglycerol <=> 1,2-Diacyl-sn-glycerol. 2,3-Dehydroacyl-CoA + 1-Acylglycerol <=> CoA + 1,2-Diacyl-sn-glycerol (R03756, EC 2.3.1.22). Catalysed by 2-acylglycerol O-acyltransferase 2: COCMIDRAFT_5096.
  Lactosylceramide <=> Globotriaosylceramide. H2O + Globotriaosylceramide <=> D-Galactose + Lactosylceramide (R05961, EC 3.2.1.22). Catalysed by alpha-galactosidase: COCMIDRAFT_36155, COCMIDRAFT_38291, COCMIDRAFT_84676, COCMIDRAFT_98576.
  Globotriaosylceramide <=> Globoside. H2O + Globoside <=> N-Acetyl-D-galactosamine + Globotriaosylceramide (R05963, EC 3.2.1.52). Catalysed by hexosaminidase: COCMIDRAFT_6900, COCMIDRAFT_80254, COCMIDRAFT_88650.
  GM3 <=> GM2. GM2 + H2O <=> GM3 + N-Acetyl-D-galactosamine (R06004, EC 3.2.1.52). Catalysed by hexosaminidase: COCMIDRAFT_6900, COCMIDRAFT_80254, COCMIDRAFT_88650.
  Pectate <=> D-Galacturonate. Pectate + H2O <=> D-Galacturonate + Pectate (R01982, EC 3.2.1.15, 3.2.1.67). Catalysed by polygalacturonase: COCMIDRAFT_24541, COCMIDRAFT_33894, COCMIDRAFT_84894; galacturan 1,4-alpha-galacturonidase: COCMIDRAFT_39203.
  Pectate <=> 4-(4-Deoxy-alpha-D-gluc-4-enuronosyl)-D-galacturonate. Pectate <=> 4-(4-Deoxy-alpha-D-gluc-4-enuronosyl)-D-galacturonate + Pectate (R02361, EC 4.2.2.2). Catalysed by pectate lyase: COCMIDRAFT_5331, COCMIDRAFT_6472, COCMIDRAFT_96897; pectate lyase: COCMIDRAFT_10041, COCMIDRAFT_109539, COCMIDRAFT_33355, COCMIDRAFT_5646, COCMIDRAFT_95563.
  Phosphatidylethanolamine <=> Phosphatidate. Phosphatidylethanolamine + H2O <=> Ethanolamine + Phosphatidate (R02051, EC 3.1.4.4). Catalysed by phospholipase D1/2: COCMIDRAFT_2283, COCMIDRAFT_27082, COCMIDRAFT_31074.
  CDP-diacylglycerol <=> Phosphatidylglycerophosphate. CDP-diacylglycerol + sn-Glycerol 3-phosphate <=> CMP + Phosphatidylglycerophosphate (R01801, EC 2.7.8.5). Catalysed by CDP-diacylglycerol---glycerol-3-phosphate 3-phosphatidyltransferase: COCMIDRAFT_7613.
  Phosphatidylglycerophosphate <=> Phosphatidylglycerol. Phosphatidylglycerophosphate + H2O <=> Phosphatidylglycerol + Orthophosphate (R02029, EC 3.1.3.27). Catalysed by phosphatidylglycerophosphatase: COCMIDRAFT_90599.
  CDP-diacylglycerol + Phosphatidylglycerol <=> Cardiolipin. Phosphatidylglycerol + CDP-diacylglycerol <=> Cardiolipin + CMP (R02030, EC 2.7.8.41). Catalysed by cardiolipin synthase (CMP-forming): COCMIDRAFT_90681.
  D-Glucose 6-phosphate <=> D-Glucose. ATP + D-Glucose <=> ADP + D-Glucose 6-phosphate (R00299, EC 2.7.1.1). Catalysed by hexokinase: COCMIDRAFT_22176, COCMIDRAFT_92388, COCMIDRAFT_97017.
  D-Glucose 6-phosphate <=> D-Fructose 6-phosphate (R00771, EC 5.3.1.9). Catalysed by glucose-6-phosphate isomerase: COCMIDRAFT_2499.
  D-Glucose 6-phosphate <=> 1D-myo-Inositol 3-phosphate (R07324, EC 5.5.1.4). Catalysed by myo-inositol-1-phosphate synthase: COCMIDRAFT_83140.
  D-Ornithine <=> 5-Amino-2-oxopentanoic acid. D-Ornithine + H2O + Oxygen <=> 5-Amino-2-oxopentanoic acid + Ammonia + Hydrogen peroxide (R02457, EC 1.4.3.3). Catalysed by D-amino-acid oxidase: COCMIDRAFT_10055, COCMIDRAFT_29064, COCMIDRAFT_89225.
  D-Ornithine <=> D-Arginine. D-Arginine + H2O <=> D-Ornithine + Urea (R02458, EC 3.5.3.10). Catalysed by guanidinobutyrase / D-arginase: COCMIDRAFT_101491, COCMIDRAFT_41255, COCMIDRAFT_81424, COCMIDRAFT_95235.
  Lactosylceramide <=> Glucosylceramide. Lactosylceramide + H2O <=> Glucosylceramide + D-Galactose (R03355, EC 3.2.1.23). Catalysed by beta-galactosidase: COCMIDRAFT_6174.
  Lactosylceramide sulfate <=> Gangliotriaosylceramide-II3 sulfate. Gangliotriaosylceramide-II3 sulfate + H2O <=> Lactosylceramide sulfate + N-Acetyl-D-galactosamine (R12963, EC 3.2.1.52). Catalysed by hexosaminidase: COCMIDRAFT_6900, COCMIDRAFT_80254, COCMIDRAFT_88650.
  Glutathione <=> Cys-Gly. Glutathione + H2O <=> Cys-Gly + L-Glutamate (R00494, EC 3.4.19.13). Catalysed by gamma-glutamyltranspeptidase / glutathione hydrolase: COCMIDRAFT_23155, COCMIDRAFT_38942.
  Cys-Gly <=> Glycine + L-Cysteine. Cys-Gly + H2O <=> L-Cysteine + Glycine (R00899, EC 3.4.13.-). Catalysed by Cys-Gly metallodipeptidase DUG1: COCMIDRAFT_8939.
  Glutathione <=> (5-L-Glutamyl)-L-amino acid. Glutathione + L-Amino acid <=> Cys-Gly + (5-L-Glutamyl)-L-amino acid (R01262, EC 2.3.2.2). Catalysed by gamma-glutamyltranspeptidase / glutathione hydrolase: COCMIDRAFT_23155, COCMIDRAFT_38942.
  Glutathione <=> R-S-Glutathione. RX + Glutathione <=> Halide + R-S-Glutathione (R03522, EC 2.5.1.18). Catalysed by glutathione S-transferase: COCMIDRAFT_10184, COCMIDRAFT_105965, COCMIDRAFT_33735, COCMIDRAFT_34217, COCMIDRAFT_37403, COCMIDRAFT_6449, COCMIDRAFT_83759, COCMIDRAFT_89938, COCMIDRAFT_9410, COCMIDRAFT_94910, COCMIDRAFT_96982; glutathione S-transferase kappa 1: COCMIDRAFT_93712.
  R-S-Glutathione <=> R-S-Cysteinylglycine. R-S-Glutathione + H2O <=> R-S-Cysteinylglycine + L-Glutamate (R03916, EC 2.3.2.2). Catalysed by gamma-glutamyltranspeptidase / glutathione hydrolase: COCMIDRAFT_23155, COCMIDRAFT_38942.
  R-S-Cysteinylglycine <=> S-Substituted L-cysteine. R-S-Cysteinylglycine + H2O <=> S-Substituted L-cysteine + Glycine (R04951, EC 3.4.13.-). Catalysed by Cys-Gly metallodipeptidase DUG1: COCMIDRAFT_8939.
  Glutathione disulfide <=> Glutathione. 2 Glutathione + NADP+ <=> Glutathione disulfide + NADPH + H+ (R00115, EC 1.8.1.7). Catalysed by glutathione reductase (NADPH): COCMIDRAFT_100123.
  Glutathione <=> 5-Oxoproline + Cys-Gly. Glutathione <=> Cys-Gly + 5-Oxoproline (R11861, EC 4.3.2.7). Catalysed by glutathione-specific gamma-glutamylcyclotransferase: COCMIDRAFT_80614.
  Glutathione disulfide <=> Glutathione. 2 Glutathione + ROOH <=> Glutathione disulfide + H2O + ROH (R12578, EC 1.11.1.27). Catalysed by glutaredoxin/glutathione-dependent peroxiredoxin: COCMIDRAFT_179, COCMIDRAFT_34771.
  Dolichyl diphosphate <=> Dolichyl phosphate. Dolichyl diphosphate + H2O <=> Dolichyl phosphate + Orthophosphate (R01004, EC 3.6.1.43). Catalysed by dolichyldiphosphatase: COCMIDRAFT_94782.
  Nitroalkane <=> Nitrite. Ethylnitronate + Oxygen + Reduced FMN <=> Acetaldehyde + Nitrite + FMN + H2O (R00025, EC 1.13.12.16). Catalysed by nitronate monooxygenase: COCMIDRAFT_107492.
  Peptide <=> L-Proline. Peptide + H2O <=> L-Proline + Peptide (R00135, EC 3.4.11.5). Catalysed by proline iminopeptidase: COCMIDRAFT_34721.
  P1,P3-Bis(5'-adenosyl) triphosphate <=> ADP. P1,P3-Bis(5'-adenosyl) triphosphate + H2O <=> ADP + AMP (R00187, EC 3.6.1.29). Catalysed by bis(5'-adenosyl)-triphosphatase: COCMIDRAFT_111247.
  4-Hydroxy-2-oxoglutarate <=> Glyoxylate. 4-Hydroxy-2-oxoglutarate <=> Pyruvate + Glyoxylate (R00470, EC 4.1.3.16). Catalysed by 4-hydroxy-2-oxoglutarate aldolase: COCMIDRAFT_23190, COCMIDRAFT_26603, COCMIDRAFT_8673.
  L-Asparagine <=> L-Aspartate. L-Asparagine + H2O <=> L-Aspartate + Ammonia (R00485, EC 3.5.1.1). Catalysed by L-asparaginase: COCMIDRAFT_106034, COCMIDRAFT_564, COCMIDRAFT_92635.
  Formamide <=> Ammonia. Formamide + H2O <=> Formate + Ammonia (R00524, EC 3.5.1.49). Catalysed by formamidase: COCMIDRAFT_79838.
  Nitrile <=> Ammonia. Nitrile + 2 H2O <=> Carboxylate + Ammonia (R00540, EC 3.5.5.1). Catalysed by nitrilase: COCMIDRAFT_101352, COCMIDRAFT_102937, COCMIDRAFT_30655, COCMIDRAFT_88741.
  L-Asparagine <=> L-Aspartate. ATP + L-Aspartate + L-Glutamine + H2O <=> AMP + Diphosphate + L-Asparagine + L-Glutamate (R00578, EC 6.3.5.4). Catalysed by asparagine synthase (glutamine-hydrolysing): COCMIDRAFT_36138, COCMIDRAFT_4147.
  ITP <=> IDP. ITP + H2O <=> IDP + Orthophosphate (R00719, EC 3.6.1.5). Catalysed by Golgi apyrase: COCMIDRAFT_558.
  IDP <=> IMP. IDP + H2O <=> IMP + Orthophosphate (R00961, EC 3.6.1.5). Catalysed by Golgi apyrase: COCMIDRAFT_558.
  ITP <=> IMP. ITP + H2O <=> IMP + Diphosphate (R00720, EC 3.6.1.66). Catalysed by XTP/dITP diphosphohydrolase: COCMIDRAFT_24847.
  ITP <=> IDP. ATP + IDP <=> ADP + ITP (R00722, EC 2.7.4.6). Catalysed by nucleoside-diphosphate kinase: COCMIDRAFT_4174.
  Ethanol <=> Acetaldehyde. Ethanol + NADP+ <=> Acetaldehyde + NADPH + H+ (R00746, EC 1.1.1.2). Catalysed by alcohol dehydrogenase (NADP+): COCMIDRAFT_26596, COCMIDRAFT_29558, COCMIDRAFT_4361.
  Ethanol <=> Acetaldehyde. Ethanol + NAD+ <=> Acetaldehyde + NADH + H+ (R00754, EC 1.1.1.1). Catalysed by S-(hydroxymethyl)glutathione dehydrogenase / alcohol dehydrogenase: COCMIDRAFT_100745; alcohol dehydrogenase, propanol-preferring: COCMIDRAFT_107282, COCMIDRAFT_28308, COCMIDRAFT_31595, COCMIDRAFT_34549, COCMIDRAFT_41157, COCMIDRAFT_81326.
  2-(alpha-Hydroxyethyl)thiamine diphosphate <=> Acetaldehyde. Acetaldehyde + Thiamin diphosphate <=> 2-(alpha-Hydroxyethyl)thiamine diphosphate (R00755, EC 4.1.1.1). Catalysed by pyruvate decarboxylase: COCMIDRAFT_105345, COCMIDRAFT_23005.
  Mannitol <=> D-Fructose. Mannitol + NAD+ <=> D-Fructose + NADH + H+ (R00868, EC 1.1.1.67). Catalysed by mannitol 2-dehydrogenase: COCMIDRAFT_103687.
  Mannitol <=> D-Fructose. Mannitol + NADP+ <=> D-Fructose + NADPH + H+ (R00870, EC 1.1.1.138). Catalysed by mannitol 2-dehydrogenase (NADP+): COCMIDRAFT_93520.
  D-Sorbitol <=> D-Fructose. D-Sorbitol + NAD+ <=> D-Fructose + NADH + H+ (R00875, EC 1.1.1.14). Catalysed by L-iditol 2-dehydrogenase: COCMIDRAFT_82017, COCMIDRAFT_96942.
  Dolichyl phosphate D-mannose <=> GDP-mannose + Dolichyl phosphate. GDP-mannose + Dolichyl phosphate <=> GDP + Dolichyl phosphate D-mannose (R01009, EC 2.4.1.83). Catalysed by dolichol-phosphate mannosyltransferase: COCMIDRAFT_35063; dolichol phosphate-mannose biosynthesis regulatory protein: COCMIDRAFT_93637; dolichol-phosphate mannosyltransferase subunit 3: COCMIDRAFT_33321.
  D-Ribose <=> D-Ribose 5-phosphate. ATP + D-Ribose <=> ADP + D-Ribose 5-phosphate (R01051, EC 2.7.1.15). Catalysed by ribokinase: COCMIDRAFT_91291.
  ADP-ribose <=> D-Ribose 5-phosphate. ADP-ribose + H2O <=> AMP + D-Ribose 5-phosphate (R01054, EC 3.6.1.13, 3.6.1.-). Catalysed by ADP-ribose diphosphatase: COCMIDRAFT_35813, COCMIDRAFT_96520.
  Nicotinamide-beta-riboside <=> Nicotinamide. Nicotinamide-beta-riboside + H2O <=> Nicotinamide + D-Ribose (R01273, EC 3.2.2.3). Catalysed by uridine nucleosidase: COCMIDRAFT_2329.
  2-Oxosuccinamate <=> Oxaloacetate. 2-Oxosuccinamate + H2O <=> Oxaloacetate + Ammonia (R00348, EC 3.5.1.3). Catalysed by omega-amidase: COCMIDRAFT_94492.
  Acyl-[acyl-carrier protein] <=> trans-2,3-Dehydroacyl-[acyl-carrier protein]. Acyl-[acyl-carrier protein] + NADP+ <=> trans-2,3-Dehydroacyl-[acyl-carrier protein] + NADPH + H+ (R01404, EC 1.3.1.-). Catalysed by fatty acid synthase subunit beta, fungi type: COCMIDRAFT_1000; mitochondrial enoyl-[acyl-carrier protein] reductase / trans-2-enoyl-CoA reductase: COCMIDRAFT_82460.
  Formamide <=> Hydrogen cyanide. Formamide <=> Hydrogen cyanide + H2O (R01408, EC 4.2.1.66). Catalysed by cyanide hydratase: COCMIDRAFT_37591.
  1,4-beta-D-Xylan <=> D-Xylose. D-Xylose + 1,4-beta-D-Xylan <=> 1,4-beta-D-Xylan + H2O (R01433, EC 3.2.1.37). Catalysed by xylan 1,4-beta-xylosidase: COCMIDRAFT_88923; xylan 1,4-beta-xylosidase: COCMIDRAFT_105445, COCMIDRAFT_94051.
  D-Arabinono-1,4-lactone <=> Dehydro-D-arabinono-1,4-lactone. D-Arabinono-1,4-lactone + Oxygen <=> Dehydro-D-arabinono-1,4-lactone + Hydrogen peroxide (R02715, EC 1.1.3.37). Catalysed by D-arabinono-1,4-lactone oxidase: COCMIDRAFT_94913.
  D-Xylose <=> D-Xylonolactone. D-Xylose + NADP+ <=> D-Xylonolactone + NADPH + H+ (R01430, EC 1.1.1.179). Catalysed by D-xylose 1-dehydrogenase (NADP+, D-xylono-1,5-lactone-forming): COCMIDRAFT_26095.
  D-Xylose <=> Xylitol. Xylitol + NADP+ <=> D-Xylose + NADPH + H+ (R01431, EC 1.1.1.307, 1.1.1.431). Catalysed by D-xylose reductase: COCMIDRAFT_103379.
  D-Xylose <=> Xylitol. Xylitol + NAD+ <=> D-Xylose + NADH + H+ (R09477, EC 1.1.1.307, 1.1.1.430). Catalysed by D-xylose reductase: COCMIDRAFT_103379.
  Deoxycytidine <=> dCMP. dCMP + H2O <=> Deoxycytidine + Orthophosphate (R01664, EC 3.1.3.5, 3.1.3.89). Catalysed by 5'-nucleotidase: COCMIDRAFT_9585; 5'/3'-nucleotidase: COCMIDRAFT_103915; 5'-deoxynucleotidase: COCMIDRAFT_80517.
  Pyridoxal <=> Pyridoxine. Pyridoxine + NADP+ <=> Pyridoxal + NADPH + H+ (R01708, EC 1.1.1.65). Catalysed by pyridoxine 4-dehydrogenase: COCMIDRAFT_3496.
  Pyridoxal <=> Pyridoxamine. Pyridoxamine + H2O + Oxygen <=> Pyridoxal + Ammonia + Hydrogen peroxide (R01710, EC 1.4.3.5). Catalysed by pyridoxamine 5'-phosphate oxidase: COCMIDRAFT_103877, COCMIDRAFT_31981.
  Pyridoxal <=> Pyridoxine. Pyridoxine + Oxygen <=> Pyridoxal + Hydrogen peroxide (R01711, EC 1.4.3.5). Catalysed by pyridoxamine 5'-phosphate oxidase: COCMIDRAFT_103877, COCMIDRAFT_31981.
  (R)-S-Lactoylglutathione <=> (R)-Lactate. (R)-S-Lactoylglutathione + H2O <=> Glutathione + (R)-Lactate (R01736, EC 3.1.2.6). Catalysed by hydroxyacylglutathione hydrolase: COCMIDRAFT_83160.
  O-Acetyl-L-homoserine <=> L-Homoserine. Acetyl-CoA + L-Homoserine <=> CoA + O-Acetyl-L-homoserine (R01776, EC 2.3.1.31). Catalysed by homoserine O-acetyltransferase/O-succinyltransferase: COCMIDRAFT_88652.
  Quinate <=> 3-Dehydroquinate. Quinate + NAD+ <=> 3-Dehydroquinate + NADH + H+ (R01872, EC 1.1.1.24). Catalysed by quinate dehydrogenase: COCMIDRAFT_39029.
  ADP-ribose <=> alpha-D-Ribose 1-phosphate. ADP-ribose + H2O <=> alpha-D-Ribose 1-phosphate + AMP (R01885, EC 3.6.1.21). Catalysed by ADP-sugar diphosphatase: COCMIDRAFT_88101.
  D-Glucosamine <=> D-Glucosamine 6-phosphate. ATP + D-Glucosamine <=> ADP + D-Glucosamine 6-phosphate (R01961, EC 2.7.1.1). Catalysed by hexokinase: COCMIDRAFT_22176, COCMIDRAFT_92388, COCMIDRAFT_97017.
  D-Glucosamine <=> D-Glucosaminide. D-Glucosamine + D-Glucosaminide <=> D-Glucosaminide + H2O (R01966, EC 3.2.1.165). Catalysed by exo-1,4-beta-D-glucosaminidase: COCMIDRAFT_25729.
  O-Acetyl-L-homoserine <=> L-Homocysteine. O-Acetyl-L-homoserine + Thiosulfate + Thioredoxin + H+ <=> L-Homocysteine + Sulfite + Thioredoxin disulfide + Acetate (R02026). Catalysed by cystathionine gamma-synthase: COCMIDRAFT_23820, COCMIDRAFT_26620.
  Imidazole-4-acetaldehyde <=> Imidazole-4-acetate. Imidazole-4-acetaldehyde + NAD+ + H2O <=> Imidazole-4-acetate + NADH + H+ (R04065, EC 1.2.1.3). Catalysed by aldehyde dehydrogenase (NAD+): COCMIDRAFT_29981, COCMIDRAFT_30502, COCMIDRAFT_30862, COCMIDRAFT_32888, COCMIDRAFT_37529, COCMIDRAFT_38931, COCMIDRAFT_7394, COCMIDRAFT_7628, COCMIDRAFT_8129, COCMIDRAFT_81305, COCMIDRAFT_8285, COCMIDRAFT_95216.
  N-Methylhistamine <=> Methylimidazole acetaldehyde. N-Methylhistamine + H2O + Oxygen <=> Methylimidazole acetaldehyde + Ammonia + Hydrogen peroxide (R04674, EC 1.4.3.4). Catalysed by monoamine oxidase: COCMIDRAFT_40065.
  D-Mannitol 1-phosphate <=> D-Fructose 6-phosphate. D-Mannitol 1-phosphate + NAD+ <=> D-Fructose 6-phosphate + NADH + H+ (R00758, EC 1.1.1.17). Catalysed by mannitol-1-phosphate 5-dehydrogenase: COCMIDRAFT_98489.
  5alpha-Pregnane-3,20-dione <=> Progesterone. 5alpha-Pregnane-3,20-dione + NADP+ <=> Progesterone + NADPH + H+ (R02208, EC 1.3.1.22). Catalysed by 3-oxo-5-alpha-steroid 4-dehydrogenase 3 / polyprenol reductase: COCMIDRAFT_84729.
  Arachidonate <=> Phosphatidylcholine. Phosphatidylcholine + H2O <=> 1-Acyl-sn-glycero-3-phosphocholine + Arachidonate (R01317, EC 3.1.1.4). Catalysed by TAG lipase / steryl ester hydrolase / phospholipase A2 / LPA acyltransferase: COCMIDRAFT_91152; cytosolic phospholipase A2: COCMIDRAFT_28982.
  14,15-EET <=> 14,15-DHET. 14,15-EET + H2O <=> 14,15-DHET (R07108, EC 3.3.2.10). Catalysed by soluble epoxide hydrolase / lipid-phosphate phosphatase: COCMIDRAFT_26566, COCMIDRAFT_3129, COCMIDRAFT_97004.
  11,12-EET <=> 11,12-DHET. 11,12-EET + H2O <=> 11,12-DHET (R07109, EC 3.3.2.10). Catalysed by soluble epoxide hydrolase / lipid-phosphate phosphatase: COCMIDRAFT_26566, COCMIDRAFT_3129, COCMIDRAFT_97004.
  8,9-EET <=> 8,9-DHET. 8,9-EET + H2O <=> 8,9-DHET (R07110, EC 3.3.2.10). Catalysed by soluble epoxide hydrolase / lipid-phosphate phosphatase: COCMIDRAFT_26566, COCMIDRAFT_3129, COCMIDRAFT_97004.
  5,6-EET <=> 5,6-DHET. 5,6-EET + H2O <=> 5,6-DHET (R07111, EC 3.3.2.10). Catalysed by soluble epoxide hydrolase / lipid-phosphate phosphatase: COCMIDRAFT_26566, COCMIDRAFT_3129, COCMIDRAFT_97004.
  Nicotinamide-beta-riboside <=> Nicotinamide. Nicotinamide-beta-riboside + Orthophosphate <=> Nicotinamide + alpha-D-Ribose 1-phosphate (R02294, EC 2.4.2.1). Catalysed by purine-nucleoside phosphorylase: COCMIDRAFT_85589.
  Nicotinamide-beta-riboside <=> Nicotinamide D-ribonucleotide. Nicotinamide D-ribonucleotide + H2O <=> Nicotinamide-beta-riboside + Orthophosphate (R02323, EC 3.1.3.5, 3.1.3.-). Catalysed by 5'-nucleotidase: COCMIDRAFT_9585; 5'/3'-nucleotidase: COCMIDRAFT_103915; IMP and pyridine-specific 5'-nucleotidase: COCMIDRAFT_1067; pyrimidine and pyridine-specific 5'-nucleotidase: COCMIDRAFT_25622.
  Nicotinamide D-ribonucleotide <=> NAD+. NAD+ + H2O <=> AMP + Nicotinamide D-ribonucleotide (R00103, EC 3.6.1.22). Catalysed by NAD+ diphosphatase: COCMIDRAFT_4676.
  Nicotinamide D-ribonucleotide <=> NAD+. ATP + Nicotinamide D-ribonucleotide <=> Diphosphate + NAD+ (R00137, EC 2.7.7.1, 2.7.7.18). Catalysed by nicotinamide mononucleotide adenylyltransferase: COCMIDRAFT_100950; nicotinamide-nucleotide adenylyltransferase: COCMIDRAFT_91436.
  Nicotinamide-beta-riboside <=> Nicotinamide D-ribonucleotide. ATP + Nicotinamide-beta-riboside <=> ADP + Nicotinamide D-ribonucleotide (R02324, EC 2.7.1.22). Catalysed by nicotinamide/nicotinate riboside kinase: COCMIDRAFT_87229.
  L-Rhamnofuranose <=> L-Rhamnono-1,4-lactone. L-Rhamnofuranose + NAD+ <=> L-Rhamnono-1,4-lactone + NADH + H+ (R03942, EC 1.1.1.173). Catalysed by L-rhamnose 1-dehydrogenase: COCMIDRAFT_4863.
  L-Rhamnono-1,4-lactone <=> L-Rhamnonate. L-Rhamnono-1,4-lactone + H2O <=> L-Rhamnonate (R03772, EC 3.1.1.65). Catalysed by L-rhamnono-1,4-lactonase: COCMIDRAFT_94008.
  2-Dehydro-3-deoxy-L-rhamnonate <=> (S)-Lactaldehyde. 2-Dehydro-3-deoxy-L-rhamnonate <=> (S)-Lactaldehyde + Pyruvate (R02261, EC 4.1.2.53). Catalysed by 2-keto-3-deoxy-L-rhamnonate aldolase: COCMIDRAFT_88207.
  Deoxycytidine <=> Deoxyuridine. Deoxycytidine + H2O <=> Deoxyuridine + Ammonia (R02485, EC 3.5.4.5). Catalysed by cytidine deaminase: COCMIDRAFT_98720.
  Deoxyuridine <=> dUMP. dUMP + H2O <=> Deoxyuridine + Orthophosphate (R02102, EC 3.1.3.5, 3.1.3.89). Catalysed by 5'-nucleotidase: COCMIDRAFT_9585; 5'/3'-nucleotidase: COCMIDRAFT_103915; 5'-deoxynucleotidase: COCMIDRAFT_80517.
  Deoxyuridine <=> Uracil. Deoxyuridine + Orthophosphate <=> Uracil + 2-Deoxy-D-ribose 1-phosphate (R02484, EC 2.4.2.1). Catalysed by purine-nucleoside phosphorylase: COCMIDRAFT_85589.
  Cinnamoyl-CoA <=> trans-Cinnamate. ATP + trans-Cinnamate + CoA <=> AMP + Diphosphate + Cinnamoyl-CoA (R02255, EC 6.2.1.12). Catalysed by 4-coumarate--CoA ligase: COCMIDRAFT_103021, COCMIDRAFT_31680, COCMIDRAFT_40610, COCMIDRAFT_79622, COCMIDRAFT_81338.
  (R)-Lactaldehyde <=> Methylglyoxal. (R)-Lactaldehyde + NAD+ <=> Methylglyoxal + NADH + H+ (R02527, EC 1.1.1.79). Catalysed by glyoxylate/hydroxypyruvate reductase: COCMIDRAFT_8481.
  (R)-S-Lactoylglutathione <=> Methylglyoxal. (R)-S-Lactoylglutathione <=> Glutathione + Methylglyoxal (R02530, EC 4.4.1.5). Catalysed by lactoylglutathione lyase: COCMIDRAFT_86956, COCMIDRAFT_87455.
  Prostaglandin F2alpha <=> Prostaglandin E2. Prostaglandin F2alpha + NADP+ <=> Prostaglandin E2 + NADPH + H+ (R02581, EC 1.1.1.184, 1.1.1.189). Catalysed by carbonyl reductase 1: COCMIDRAFT_39676, COCMIDRAFT_81758.
  N-Trimethyl-2-aminoethylphosphonate <=> CMP-N-trimethyl-2-aminoethylphosphonate. CTP + N-Trimethyl-2-aminoethylphosphonate <=> Diphosphate + CMP-N-trimethyl-2-aminoethylphosphonate (R02590, EC 2.7.7.15). Catalysed by choline-phosphate cytidylyltransferase: COCMIDRAFT_91421.
  beta-D-Fructose 6-phosphate <=> alpha-D-Glucose 6-phosphate. alpha-D-Glucose 6-phosphate <=> beta-D-Fructose 6-phosphate (R02740, EC 5.3.1.9). Catalysed by glucose-6-phosphate isomerase: COCMIDRAFT_2499.
  2-Deoxy-D-ribose 5-phosphate <=> D-Glyceraldehyde 3-phosphate. 2-Deoxy-D-ribose 5-phosphate <=> D-Glyceraldehyde 3-phosphate + Acetaldehyde (R01066, EC 4.1.2.4). Catalysed by deoxyribose-phosphate aldolase: COCMIDRAFT_25814.
  2-Deoxy-D-ribose 5-phosphate <=> Deoxyribose. 2-Deoxy-D-ribose 5-phosphate + ADP <=> Deoxyribose + ATP (R02750, EC 2.7.1.15). Catalysed by ribokinase: COCMIDRAFT_91291.
  3-Oxoacyl-[acyl-carrier protein] <=> (3R)-3-Hydroxyacyl-[acyl-carrier protein]. (3R)-3-Hydroxyacyl-[acyl-carrier protein] + NADP+ <=> 3-Oxoacyl-[acyl-carrier protein] + NADPH + H+ (R02767, EC 1.1.1.100). Catalysed by 3-oxoacyl-[acyl-carrier protein] reductase: COCMIDRAFT_24945, COCMIDRAFT_86046.
  XTP <=> Xanthosine 5'-phosphate. XTP + H2O <=> Xanthosine 5'-phosphate + Diphosphate (R02720, EC 3.6.1.66). Catalysed by XTP/dITP diphosphohydrolase: COCMIDRAFT_24847.
  5-Hydroxyindoleacetaldehyde <=> Serotonin. Serotonin + H2O + Oxygen <=> 5-Hydroxyindoleacetaldehyde + Ammonia + Hydrogen peroxide (R02908, EC 1.4.3.4). Catalysed by monoamine oxidase: COCMIDRAFT_40065.
  Pantetheine <=> Pantetheine 4'-phosphate. ATP + Pantetheine <=> ADP + Pantetheine 4'-phosphate (R02971, EC 2.7.1.33). Catalysed by type II pantothenate kinase: COCMIDRAFT_99604.
  Leukotriene B4 <=> Leukotriene A4. Leukotriene A4 + H2O <=> Leukotriene B4 (R03057, EC 3.3.2.6). Catalysed by leukotriene-A4 hydrolase: COCMIDRAFT_27371.
  3-Mercaptolactate <=> Mercaptopyruvate. 3-Mercaptolactate + NAD+ <=> Mercaptopyruvate + NADH + H+ (R03104, EC 1.1.1.27). Catalysed by L-lactate dehydrogenase: COCMIDRAFT_95997.
  O-Acetyl-L-homoserine <=> L-Cystathionine. O-Acetyl-L-homoserine + L-Cysteine <=> L-Cystathionine + Acetate (R03217, EC 2.5.1.48). Catalysed by cystathionine gamma-synthase: COCMIDRAFT_23820, COCMIDRAFT_26620.
  4-Trimethylammoniobutanal <=> 4-Trimethylammoniobutanoate. 4-Trimethylammoniobutanal + NAD+ + H2O <=> 4-Trimethylammoniobutanoate + NADH + H+ (R03283, EC 1.2.1.3). Catalysed by aldehyde dehydrogenase (NAD+): COCMIDRAFT_29981, COCMIDRAFT_30502, COCMIDRAFT_30862, COCMIDRAFT_32888, COCMIDRAFT_37529, COCMIDRAFT_38931, COCMIDRAFT_7394, COCMIDRAFT_7628, COCMIDRAFT_8129, COCMIDRAFT_81305, COCMIDRAFT_8285, COCMIDRAFT_95216.
  4-Trimethylammoniobutanoate <=> Carnitine. 4-Trimethylammoniobutanoate + 2-Oxoglutarate + Oxygen <=> Carnitine + Succinate + CO2 (R02397, EC 1.14.11.1). Catalysed by gamma-butyrobetaine dioxygenase: COCMIDRAFT_86558.
  Pseudouridine <=> Pseudouridine 5'-phosphate. ATP + Pseudouridine <=> ADP + Pseudouridine 5'-phosphate (R03315, EC 2.7.1.83). Catalysed by pseudouridylate synthase / pseudouridine kinase: COCMIDRAFT_39395.
  N6,N6,N6-Trimethyl-L-lysine <=> (3S)-3-Hydroxy-N6,N6,N6-trimethyl-L-lysine. N6,N6,N6-Trimethyl-L-lysine + 2-Oxoglutarate + Oxygen <=> (3S)-3-Hydroxy-N6,N6,N6-trimethyl-L-lysine + Succinate + CO2 (R03451, EC 1.14.11.8). Catalysed by trimethyllysine dioxygenase: COCMIDRAFT_38194.
  2-Hydroxyglutarate <=> 2-Oxoglutarate. 2-Hydroxyglutarate + FAD <=> 2-Oxoglutarate + FADH2 (R03534, EC 1.1.99.2). Catalysed by 2-hydroxyglutarate dehydrogenase: COCMIDRAFT_101015.
  3'-AMP <=> Adenosine. 3'-AMP + H2O <=> Adenosine + Orthophosphate (R01562, EC 3.1.3.6). Catalysed by 5'/3'-nucleotidase: COCMIDRAFT_103915.
  3'-UMP <=> Uridine. 3'-UMP + H2O <=> Uridine + Orthophosphate (R01877, EC 3.1.3.6). Catalysed by 5'/3'-nucleotidase: COCMIDRAFT_103915.
  Cyanate <=> Carbamate. Cyanate + H+ + HCO3- <=> CO2 + Carbamate (R03546, EC 4.2.1.104). Catalysed by cyanate lyase: COCMIDRAFT_33692.
  Carbamate <=> Carbamoyl phosphate. ATP + Carbamate <=> ADP + Carbamoyl phosphate (R01395, EC 6.3.5.5). Catalysed by carbamoyl-phosphate synthase large subunit: COCMIDRAFT_21628; carbamoyl-phosphate synthase / aspartate carbamoyltransferase: COCMIDRAFT_728.
  D-Allose 6-phosphate <=> D-Allulose 6-phosphate (R09030, EC 5.3.1.6). Catalysed by ribose 5-phosphate isomerase B: COCMIDRAFT_37860.
  Linoleate <=> Phosphatidylcholine. Phosphatidylcholine + H2O <=> 1-Acyl-sn-glycero-3-phosphocholine + Linoleate (R07064, EC 3.1.1.4). Catalysed by TAG lipase / steryl ester hydrolase / phospholipase A2 / LPA acyltransferase: COCMIDRAFT_91152; cytosolic phospholipase A2: COCMIDRAFT_28982.
  Glutaminyl-tRNA <=> L-Glutamine. ATP + L-Glutamine + tRNA(Gln) <=> AMP + Diphosphate + Glutaminyl-tRNA (R03652, EC 6.1.1.18). Catalysed by glutaminyl-tRNA synthetase: COCMIDRAFT_108847.
